formaldehyde oxidation I in Brevundimonas naejangsanensis
Subsystem of Brevundimonas-naejangsanensis (paromita98/RECONSTRUCTION-OF-GENOME-SCALE-METABOLIC-MODEL), a genome-scale metabolic model of Brevundimonas naejangsanensis. It holds 8 reactions and 2 genes.

- D-glucose-6-phosphate <-> D-fructose-6-phosphate in the cytosol. D-glucose-6-phosphate aldose-ketose-isomerase (EC 5.3.1.9), encoded by NZ_CP032707_1_1028487_1030004.
- beta-D-Glucose 6-phosphate <-> D-fructose-6-phosphate in the cytosol. beta-D-Glucose 6-phosphate ketol-isomerase (EC 5.3.1.9), encoded by NZ_CP032707_1_1028487_1030004.
- NADP + D-glucose-6-phosphate <-> H+ + NADPH + 6-phospho-D-glucono-1-5-lactone in the cytosol. D-glucose-6-phosphate:NADP+ 1-oxidoreductase (EC 1.1.1.49), encoded by NZ_CP032707_1_1504443_1503025.
- H2O + 6-phospho-D-glucono-1-5-lactone -> H+ + 6-Phospho-D-gluconate in the cytosol. 6-Phospho-D-glucono-1,5-lactone lactonohydrolase (EC 3.1.1.31), no gene assigned.
- NADP + beta-D-Glucose 6-phosphate <-> H+ + NADPH + 6-phospho-D-glucono-1-5-lactone in the cytosol. beta-D-Glucose-6-phosphate:NADP+ 1-oxoreductase (EC 1.1.1.49), encoded by NZ_CP032707_1_1504443_1503025.
- NADP + 6-O-phosphonato-alpha-D-glucopyranose <-> H+ + NADPH + 6-phospho-D-glucono-1-5-lactone in the cytosol. D-glucose-6-phosphate:NADP+ 1-oxidoreductase (EC 1.1.1.49), encoded by NZ_CP032707_1_1504443_1503025.
- D-glucose-6-phosphate <-> beta-D-Glucose 6-phosphate in the cytosol. alpha-D-Glucose 6-phosphate ketol-isomerase (EC 5.3.1.9), encoded by NZ_CP032707_1_1028487_1030004.
- 6-O-phosphonato-alpha-D-glucopyranose <-> 6-O-phosphonato-beta-D-fructofuranose in the cytosol. alpha-D-Glucose 6-phosphate ketol-isomerase (EC 5.3.1.9), encoded by NZ_CP032707_1_1028487_1030004.

Genes: NZ_CP032707_1_1028487_1030004, NZ_CP032707_1_1504443_1503025